Pathway: Glycerolipid metabolism - Salmonella enterica subsp. enterica serovar Cubana
KEGG pathway seec00561
Organism: Salmonella enterica subsp. enterica serovar Cubana (Prokaryotes > Bacteria > Enterobacteria > Salmonella)
Projected from a reference pathway through KEGG orthologs, so not all of it need apply to this organism.
Class: Metabolism > Lipid metabolism

Reactions:
  sn-Glycerol 3-phosphate => 1-Acyl-sn-glycerol 3-phosphate. sn-Glycerol 3-phosphate + Acyl-CoA <=> 1-Acyl-sn-glycerol 3-phosphate + CoA (R00851, EC 2.3.1.15). Catalysed by glycerol-3-phosphate O-acyltransferase: CFSAN002050_04005.
  1-Acyl-sn-glycerol 3-phosphate => Phosphatidate. Phosphatidate + CoA <=> 1-Acyl-sn-glycerol 3-phosphate + Acyl-CoA (R02241, EC 2.3.1.51). Catalysed by 1-acyl-sn-glycerol-3-phosphate acyltransferase: CFSAN002050_22840.
  Glycerol => sn-Glycerol 3-phosphate. ATP + Glycerol <=> ADP + sn-Glycerol 3-phosphate (R00847, EC 2.7.1.30). Catalysed by glycerol kinase: glpK (CFSAN002050_03265).
  Acyl phosphate + sn-Glycerol 3-phosphate => 1-Acyl-sn-glycerol 3-phosphate. Acyl phosphate + sn-Glycerol 3-phosphate <=> 1-Acyl-sn-glycerol 3-phosphate + Orthophosphate (R12241, EC 2.3.1.275). Catalysed by acyl phosphate:glycerol-3-phosphate acyltransferase: CFSAN002050_23020.
  1,2-Diacyl-sn-glycerol => Phosphatidate. ATP + 1,2-Diacyl-sn-glycerol <=> ADP + Phosphatidate (R02240, EC 2.7.1.107). Catalysed by diacylglycerol kinase (ATP): CFSAN002050_04010.
  Digalactosyl-diacylglycerol => 1,2-Diacyl-3-beta-D-galactosyl-sn-glycerol. Digalactosyl-diacylglycerol + H2O <=> 1,2-Diacyl-3-beta-D-galactosyl-sn-glycerol + D-Galactose (R04470, EC 3.2.1.22). Catalysed by alpha-galactosidase: CFSAN002050_04745.
  Glycerol <=> Glycerone. Glycerol + NAD+ <=> Glycerone + NADH + H+ (R01034, EC 1.1.1.6). Catalysed by glycerol dehydrogenase: gldA (CFSAN002050_24600), gldA (CFSAN002050_03385).
  D-Glycerate => 2-Phospho-D-glycerate. D-Glycerate + ATP <=> 2-Phospho-D-glycerate + ADP (R08572, EC 2.7.1.165). Catalysed by glycerate 2-kinase: CFSAN002050_09235, CFSAN002050_21155, CFSAN002050_19410, CFSAN002050_23225.
  Acyl-[acyl-carrier protein] => Acyl phosphate. Acyl-[acyl-carrier protein] + Orthophosphate <=> Acyl phosphate + Acyl-carrier protein (R12240, EC 2.3.1.274). Catalysed by phosphate acyltransferase: CFSAN002050_12350.
